Oxidative Phosphorylation in an organism or community that the file does not name
Subsystem of yl_perox_manipulated (erik40021/Modeling_iGEM), a genome-scale metabolic model of an organism or community that the file does not name. It holds 17 reactions.

1. ATP synthase Golgi Apparatus, EC 3.6.3.14
   3 H [cytoplasm] + ADP [Golgi] + Phosphate [Golgi] => ATP [Golgi] + H2O [Golgi] + 2 H [Golgi]

2. ATP synthase vacuole, EC 3.6.3.14
   3 H [cytoplasm] + ADP [vacuole] + Phosphate [vacuole] => ATP [vacuole] + H2O [vacuole] + 2 H [vacuole]

3. formate dehydrogenase cytosolicmitochondrial, EC 1.2.2.1
   H [cytoplasm] + Formate [cytoplasm] + Ubiquinone_6 [mitochondrion] => CO2 [cytoplasm] + Ubiquinol_6 [mitochondrion]

4. ATP synthase mitochondrial, EC 3.6.3.14
   3 H [cytoplasm] + ADP [mitochondrion] + Phosphate [mitochondrion] => 2 H [mitochondrion] + H2O [mitochondrion] + ATP [mitochondrion]

5. fumarase, EC 4.2.1.2
   H2O + Fumarate <=> L_Malate  (cytoplasm)

6. malate dehydrogenase, EC 1.1.1.299, 1.1.1.37
   Nicotinamide adenine dinucleotide + L_Malate <=> H + Nicotinamide adenine dinucleotide reduced + Oxaloacetate  (cytoplasm)

7. NADH dehydrogenase cytosolicmitochondrial, EC 1.6.99.3
   H [cytoplasm] + Nicotinamide adenine dinucleotide reduced [cytoplasm] + Ubiquinone_6 [mitochondrion] => Nicotinamide adenine dinucleotide [cytoplasm] + Ubiquinol_6 [mitochondrion]

8. inorganic diphosphatase, EC 3.6.1.1
   H2O + Diphosphate => H + 2 Phosphate  (cytoplasm)

9. malate dehydrogenase peroxisomal, EC 1.1.1.299, 1.1.1.37
   L_Malate + Nicotinamide adenine dinucleotide <=> H + Oxaloacetate + Nicotinamide adenine dinucleotide reduced  (peroxisome)

10. NADH dehydrogenase mitochondrial, EC 1.6.99.3
   H + Nicotinamide adenine dinucleotide reduced + Ubiquinone_6 => Nicotinamide adenine dinucleotide + Ubiquinol_6  (mitochondrion)

11. inorganic diphosphatase, EC 3.6.1.1
   H2O + Diphosphate => H + 2 Phosphate  (mitochondrion)

12. succinate dehydrogenase, EC 1.3.5.1
   Succinate + Flavin adenine dinucleotide oxidized => Fumarate + Flavin adenine dinucleotide reduced  (mitochondrion)

13. fumarase mitochondrial, EC 4.2.1.2
   H2O + Fumarate <=> L_Malate  (mitochondrion)

14. malate dehydrogenase mitochondrial, EC 1.1.1.299, 1.1.1.37
   Nicotinamide adenine dinucleotide + L_Malate <=> H + Nicotinamide adenine dinucleotide reduced + Oxaloacetate  (mitochondrion)

15. succinate dehydrogenase ubiquinone 6 mitochondrial, EC 1.3.5.1
   Ubiquinone_6 + Flavin adenine dinucleotide reduced <=> Ubiquinol_6 + Flavin adenine dinucleotide oxidized  (mitochondrion)

16. cytochrome c oxidase mitochondrial
   6 H [mitochondrion] + 4 Ferrocytochrome_c [mitochondrion] + O2 [mitochondrion] => 6 H [cytoplasm] + 2 H2O [mitochondrion] + 4 Ferricytochrome_c [mitochondrion]

17. ubiquinol 6 cytochrome c reductase
   1.5 H [mitochondrion] + Ubiquinol_6 [mitochondrion] + 2 Ferricytochrome_c [mitochondrion] => 1.5 H [cytoplasm] + Ubiquinone_6 [mitochondrion] + 2 Ferrocytochrome_c [mitochondrion]